iCN718 strain model 470.3356: Reactions with no subsystem
Organism: Acinetobacter baumannii strain 470.3356
67 reactions and 29 genes.

1. Mannose 1 phosphate guanylyltransferase (MAN1PT), EC 2.7.7.13
   GTP C10H12N5O14P3 + H+ + D-Mannose 1-phosphate ⇌ GDP-D-mannose + Diphosphate  (cytosol)

2. EXOPOLYS
   2.794 DTDP-L-rhamnose + 0.265 GDP-D-mannose + 2.117 D-Glucose → 2.794 DTDP C10H13N2O11P2 + 0.265 UDP C9H11N2O12P2  (cytosol)

3. UMP kinase (UMPK), EC 2.7.4.14, 2.7.4.22, 2.7.4.4
   ATP C10H12N5O13P3 + UMP C9H11N2O9P ⇌ ADP C10H12N5O10P2 + UDP C9H11N2O12P2  (cytosol)
   Genes: ABAYE2062 or ABAYE1577

4. Hydroxypyruvate isomerase (HPYRI), EC 5.3.1.22
   Hydroxypyruvate ⇌ 2-Hydroxy-3-oxopropanoate  (cytosol)
   Genes: ABAYE3188

5. L-aspartate oxidase (ASPO1), EC 1.4.3.16, 1.4.3.2
   L-Aspartate + H2O + O2 → Hydrogen peroxide + Ammonium + Oxaloacetate  (cytosol)
   Genes: ABAYE0935

6. Coproporphyrinogen oxidase (O2 required) (CPPPGO), EC 1.3.3.3
   Coproporphyrinogen III + 2 H+ + O2 → 2 CO2 + 2 H2O + Protoporphyrinogen IX  (cytosol)
   Genes: ABAYE0378

7. Acetate transporter (ACtr)
   Acetate [extracellular space] → Acetate [cytosol]

8. Inorganic phosphate exchange, diffusion (PIt)
   Phosphate [cytosol] → Phosphate [extracellular space]
   Genes: ABAYE2820

9. 2-dehydro-3-deoxy-phosphogluconate aldolase (DDPGA), EC 4.1.3.16, 4.1.3.42
   4 Hydroxy 2 oxoglutarate C5H4O6 ⇌ Glyoxylate + Pyruvate  (cytosol)
   Genes: ABAYE3280

10. Glycolate dehydrogenase (NAD) (GLYCLTDx), EC 1.1.1.26, 1.1.1.29, 1.1.1.79
   Glyoxylate + H+ + NADH ⇌ Glycolate C2H3O3 + NAD+  (cytosol)

11. Glycolate dehydrogenase (NADP) (GLYCLTDy), EC 1.1.1.79
   Glyoxylate + H+ + NADPH ⇌ Glycolate C2H3O3 + NADP+  (cytosol)

12. Methylisocitrate lyase (MCITL2), EC 4.1.3.30
   Methylisocitrate ⇌ Pyruvate + Succinate  (cytosol)
   Genes: ABAYE3793

13. Acetolactate synthase (step 2) (ACLSb)
   2-(alpha-Hydroxyethyl)thiamine diphosphate + Pyruvate → (S)-2-Acetolactate + Thiamine diphosphate  (cytosol)
   Genes: (ABAYE2836 or ABAYE3239 or ABAYE3240) or ABAYE1030 or ABAYE0157 or (ABAYE1947 and ABAYE1948)

14. PDC
   2-(alpha-Hydroxyethyl)thiamine diphosphate ⇌ Acetaldehyde + Thiamine diphosphate  (cytosol)
   Genes: ABAYE1030

15. GGTP1
   5-l-glutamyl-peptide + Taurine C2H7NO3S → 5-l-glutamyl-taurine + Peptide  (cytosol)
   Genes: ABAYE2905

16. GGTP2
   5-l-glutamyl-peptide + Se-methylselenocysteine → Gamma-gamma-se-methylselenocysteine + Peptide  (cytosol)
   Genes: ABAYE2905

17. (3R)-3-Hydroxybutanoyl-CoA hydro-lyase (HBCHLR), EC 4.2.1.55
   (R)-3-Hydroxybutyryl-CoA ⇌ Crotonoyl-CoA + H2O  (cytosol)
   Genes: ABAYE2836 or ABAYE3239 or ABAYE3240

18. Valine transaminase (VALTA), EC 2.6.1.42, 2.6.1.6
   2-Oxoglutarate + L-Valine ⇌ 3-Methyl-2-oxobutanoate + L-Glutamate  (cytosol)
   Genes: ABAYE0483

19. PROTEIN
   0.488 L-Alanine + 0.281 L-Arginine + 0.229 L-Asparagine + 0.229 L-Aspartate + 40 ATP C10H12N5O13P3 + 0.087 L-Cysteine + 0.25 L-Glutamine + 0.25 L-Glutamate + 0.582 Glycine + 0.09 L-Histidine + 0.276 L-Isoleucine + 0.428 L-Leucine + 0.326 L-Lysine + 0.146 L-Methionine + 0.176 L-Phenylalanine + 0.21 L-Proline + 0.205 L-Serine + 0.241 L-Threonine + 0.054 L-Tryptophan + 0.131 L-Tyrosine + 0.402 L-Valine → 40 ADP C10H12N5O10P2 + 40 Phosphate + protein  (cytosol)

20. MTAM_1
   5-Formyltetrahydrofolate + 2 H+ ⇌ H2O + 5,10-Methenyltetrahydrofolate  (cytosol)

21. Sodium transport (uniport) (NAt)
   Sodium [extracellular space] ⇌ Sodium [cytosol]

22. O2 transport  diffusion (O2t)
   O2 [extracellular space] ⇌ O2 [cytosol]

23. Undecaprenyl diphosphate synthase (UDCPDPS), EC 2.5.1, 2.5.1.31, 2.5.1.
   Farnesyl diphosphate + 8 Isopentenyl diphosphate → 8 Diphosphate + Undecaprenyl diphosphate  (cytosol)

24. 4-(cytidine 5'-diphospho)-2-C-methyl-D-erythritol kinase (CDPMEK), EC 2.7.1.148
   4-(cytidine 5'-diphospho)-2-C-methyl-D-erythritol + ATP C10H12N5O13P3 → 2-phospho-4-(cytidine 5'-diphospho)-2-C-methyl-D-erythritol + ADP C10H12N5O10P2 + H+  (cytosol)

25. Isopentenyl-diphosphate D-isomerase (IPDDI), EC 5.3.3.2
   Isopentenyl diphosphate → Dimethylallyl diphosphate  (cytosol)

26. 1-hydroxy-2-methyl-2-(E)-butenyl 4-diphosphate reductase (dmpp) (DMPPS), EC 1.17.1.2
   1-hydroxy-2-methyl-2-(E)-butenyl 4-diphosphate + H+ + NADH → Dimethylallyl diphosphate + H2O + NAD+  (cytosol)

27. ATP synthase (four protons for one ATP) (ATPS4r), EC 3.6.3.14
   ADP C10H12N5O10P2 [cytosol] + 4 H+ [extracellular space] + Phosphate [cytosol] ⇌ ATP C10H12N5O13P3 [cytosol] + H2O [cytosol] + 3 H+ [cytosol]

28. PYR5CD2
   1-Pyrroline-5-carboxylate + 2 H2O + NADP+ → L-Glutamate + H+ + NADH  (cytosol)

29. L arabinoase extracellular transport (ARAB_Lt)
   L-Arabinose [extracellular space] → L-Arabinose [cytosol]

30. D-galactose transport via ABC system (GALabc), EC 3.6.3.17
   ATP C10H12N5O13P3 [cytosol] + D-Galactose [extracellular space] + H2O [cytosol] → ADP C10H12N5O10P2 [cytosol] + D-Galactose [cytosol] + H+ [cytosol] + Phosphate [cytosol]

31. Mannose transport via ABC transporter (MANabc)
   ATP C10H12N5O13P3 [cytosol] + H2O [cytosol] + D-Mannose [extracellular space] → ADP C10H12N5O10P2 [cytosol] + H+ [cytosol] + D-Mannose [cytosol] + Phosphate [cytosol]

32. Glycerol transport via channel (GLYCt)
   Glycerol [cytosol] → Glycerol [extracellular space]

33. D xylose reversible transport (XYLt)
   D-Xylose [extracellular space] → D-Xylose [cytosol]

34. D-ribose transport via ABC system (RIBabc), EC 3.6.3.17
   ATP C10H12N5O13P3 [cytosol] + H2O [cytosol] + D-Ribose [extracellular space] → ADP C10H12N5O10P2 [cytosol] + H+ [cytosol] + Phosphate [cytosol] + D-Ribose [cytosol]

35. L-rhamnose transport (ATP-dependent) (RMNabc)
   ATP C10H12N5O13P3 [cytosol] + H2O [cytosol] + L-Rhamnose [extracellular space] → ADP C10H12N5O10P2 [cytosol] + H+ [cytosol] + Phosphate [cytosol] + L-Rhamnose [cytosol]

36. D-aspartate transport, extracellular (ASPDTDe)
   D-Aspartate [cytosol] → D-Aspartate [extracellular space]

37. Maltotriose transport via ABC system (MALTTRabc), EC 3.6.3
   ATP C10H12N5O13P3 [cytosol] + H2O [cytosol] + Maltotriose C18H32O16 [extracellular space] → ADP C10H12N5O10P2 [cytosol] + H+ [cytosol] + Maltotriose C18H32O16 [cytosol] + Phosphate [cytosol]

38. Inositol transport in via ABC transport (INSTabc)
   ATP C10H12N5O13P3 [cytosol] + H2O [cytosol] + Myo-Inositol [extracellular space] → ADP C10H12N5O10P2 [cytosol] + H+ [cytosol] + Myo-Inositol [cytosol] + Phosphate [cytosol]

39. Propionate transport inout via proton symport (PPAt6)
   H+ [extracellular space] + Propionate (n-C3:0) [extracellular space] → H+ [cytosol] + Propionate (n-C3:0) [cytosol]

40. D malate transport in via proton symport (MAL_Dt2)
   H+ [extracellular space] + D-Malate [extracellular space] → H+ [cytosol] + D-Malate [cytosol]

41. Pyruvate transport in via proton symport (PYRt2)
   H+ [extracellular space] + Pyruvate [extracellular space] → H+ [cytosol] + Pyruvate [cytosol]

42. LACLt2
   L-Lactate [extracellular space] ⇌ L-Lactate [cytosol]
   Genes: ABAYE3799

43. 2-Oxobutanoate transport (transport mechanism unknown - evidence from biolog data) (2OBUT_Et)
   2-Oxobutanoate [extracellular space] ⇌ 2-Oxobutanoate [cytosol]

44. 2-Oxobutanoate formate lyase (OBTFL), EC 2.3.1, 2.3.1.54
   2-Oxobutanoate + CoA → Formate + Propanoyl-CoA  (cytosol)

45. GAR transformylase-T (GART), EC 2.1.2, 2.1.2.-
   ATP C10H12N5O13P3 + Formate + N1-(5-Phospho-D-ribosyl)glycinamide → ADP C10H12N5O10P2 + N2-Formyl-N1-(5-phospho-D-ribosyl)glycinamide + H+ + Phosphate  (cytosol)
   Genes: ABAYE2179

46. FGFT
   N2-Formyl-N1-(5-phospho-D-ribosyl)glycinamide + 3 H+ + 5,6,7,8-Tetrahydrofolate → N1-(5-Phospho-D-ribosyl)glycinamide + H2O + 5,10-Methenyltetrahydrofolate  (cytosol)
   Genes: ABAYE0888 or ABAYE2179

47. Purine-nucleoside phosphorylase (Adenosine) (PUNP1), EC 2.4.2.1
   Adenosine + Phosphate ⇌ Adenine + Alpha-D-Ribose 1-phosphate  (cytosol)
   Genes: ABAYE0062

48. Glycine oxidase (GLYO1), EC 1.4.3.19, 1.4.3.3
   Glycine + H2O + O2 → Glyoxylate + Hydrogen peroxide + Ammonium  (cytosol)
   Genes: ABAYE2910

49. HPOXR
   2 Hydrogen peroxide → 2 H2O + 2 O2  (cytosol)

50. Methyl cis aconitase (MCA)
   2-Methylcitrate → Methylisocitrate  (cytosol)

51. 3-oxopropionyl-CoA:NAD+ oxidoreductase (OCDOR)
   H+ + Malonyl CoA C24H33N7O19P3S + NADPH → 3-oxopropionyl-CoA + H2O + NADP+  (cytosol)

52. 3-hydroxypropionyl-CoA:NADP+ oxidoreductase (HPCOR), EC 1.1.1.-
   3-oxopropionyl-CoA + H+ + NADPH → 3-Hydroxypropionyl-CoA + NADP+  (cytosol)

53. Citrate lyase (CITL), EC 4.1.3.6
   Citrate → Acetate + Oxaloacetate  (cytosol)

54. GLCD
   D-Glucose + NADP+ → D-Gluconate + NADPH  (cytosol)
   Genes: ABAYE0351

55. ARApts
   Phosphoenolpyruvate [cytosol] + D-Xylose [extracellular space] → Pyruvate [cytosol] + D-Xylulose 5-phosphate [cytosol]

56. XYLpts
   D-Xylose [extracellular space] → D-Xylulose 5-phosphate [cytosol]

57. Nitrite transport, extracellular (NARK)
   Nitrite [extracellular space] → Nitrite [cytosol]
   Genes: ABAYE1150 or ABAYE1725 or ABAYE1768 or ABAYE1785

58. DNA
   4.4 ATP C10H12N5O13P3 + 0.987 DATP C10H12N5O12P3 + 0.631 DCTP C9H12N3O13P3 + 0.631 DGTP C10H12N5O13P3 + 0.987 DTTP C10H13N2O14P3 → 4.4 ADP C10H12N5O10P2 + 4.4 Phosphate + 3.237 Diphosphate  (cytosol)

59. Dna sink transport reaction (DNADRAIN)
   →

60. RNA
   2.045 ATP C10H12N5O13P3 + 0.686 CTP C9H12N3O14P3 + 0.92 GTP C10H12N5O14P3 + 0.689 UTP C9H11N2O15P3 → 1.25 ADP C10H12N5O10P2 + 1.25 Phosphate + 3.091 Diphosphate + RNA c  (cytosol)

61. CAV
   0.163 CoA + 0.159 FAD + 0.274 FMN C17H19N4O9P + 0.405 Menaquinone 8 + 0.188 NAD+ + 0.168 NADP+ + 0.739 Pyridoxine + 0.281 5,6,7,8-Tetrahydrofolate → Cav c  (cytosol)

62. PHOSPHOLIPID
   0.12 2-Acyl-sn-glycero-3-phosphoethanolamine (n-C16:0) + 0.168 Cardiolipin (tetrahexadecanoyl, n-C16:0) + 0.548 Phosphatidylethanolamine (dihexadecanoyl, n-C16:0) + 0.302 Phosphatidylglycerol (dihexadecanoyl, n-C16:0) → Phospholipid c  (cytosol)

63. LIPIDS
   0.157 Beta hydroxy dodecanoic acid + 0.058 Decanoyl acyl carrier protein + 0.185 Dodecanoyl-ACP + 0.067 Heptadecanoyl-ACP + 0.06 Heptadecenoyl-ACP + 1.082 Hexanoyl acyl carrier protein + 0.74 Hexadecenoyl-ACP + 0.032 Octanoyl acyl carrier protein + 1.443 Octadecenoyl-ACP + 0.012 Pentadecanoyl-ACP + 0.013 Tetradecanoyl-ACP → 3.692 Acyl carrier protein + Lipids c  (cytosol)

64. LPS_1
   0.079 Beta hydroxy dodecanoic acid + 0.071 Beta hydroxy tetradecanoic acid + 0.037 Dodecanoyl-ACP + 0.018 DTDP-L-rhamnose + 0.821 D-Glucose + 0.014 Hexanoyl acyl carrier protein + 0.182 3-Deoxy-D-manno-2-octulosonate + 0.009 Octanoyl acyl carrier protein + 0.008 Octadecenoyl-ACP + 0.255 UDP N acetyl D galactosamine C17H25N3O17P2 + 0.365 UDP-N-acetyl-D-glucosamine + 0.656 UDPgalactose → 0.068 Acyl carrier protein + 0.068 DTDP C10H13N2O11P2 + Lps c + 1.276 UDP C9H11N2O12P2  (cytosol)

65. 5-methyltetrahydropteroyltriglutamate methyltransferase (MHPGLUT2)
   S-Adenosyl-L-homocysteine + H+ + 5 Methyltetrahydropteroyltri L glutamate C25H36N8O12 → S-Adenosyl-L-methionine + Tetrahydropteroyltri L glutamate C24H34N8O12  (cytosol)

66. ABAH
   2-Octaprenyl-3-methyl-6-methoxy- 1,4-benzoquinol + S-Adenosyl-L-methionine ⇌ S-Adenosyl-L-homocysteine + H+ + Ubiquinone-8  (cytosol)
   Genes: ABAYE3834

67. Homocysteine S-methyltransferase (HCYSMT), EC 2.1.1, 2.1.1.10
   S-Adenosyl-L-methionine + L-Homocysteine → S-Adenosyl-L-homocysteine + H+ + L-Methionine  (cytosol)
   Genes: ABAYE2871